Selenocompound metabolism in Gemella sanguinis
Subsystem of 84135.157 (emmamglass/ProbioticsAndWomensHealth), a genome-scale metabolic model of Gemella sanguinis. It holds 8 reactions and 24 genes.
The model file names no subsystems; reactions are grouped by the subsystem or pathway that their identifiers have in BiGG, VMH, KEGG or MetaCyc, so a group may be only a fragment of its pathway.
The model names genes by KEGG entries, such as gsa:FOC50_07730. These are probably homologs, not this organism's own genes.

- Selenocysteine + O-Phosphorylhomoserine <-> Selenocystathionine + Phosphate in the cytosol. O-phosphorylhomoserine phosphate-lyase (adding selenocysteine) (EC 2.5.1.48), encoded by gsa:FOC50_07730.
- H2O + Selenocystathionine <-> NH3 + Pyruvate + Selenohomocysteine in the cytosol. Selenocystathionine L-homocysteine-lyase (deaminating) (EC 4.4.1.8), encoded by gsa:FOC50_05870 or gsa:FOC50_07735 or fno:Fnod_0217.
- Selenohomocysteine + 5-Methyltetrahydropteroyltri-L-glutamate <-> Selenomethionine + Tetrahydropteroyltri-L-glutamate in the cytosol. 5-methyltetrahydropteroyltri-L-glutamate:L-selenohomocysteine Se-methyltransferase (EC 2.1.1.13, 2.1.1.14), encoded by hic:NTHIC486_00959 or gsa:FOC50_01360 or gsa:FOC50_05160 or gsa:FOC50_05155 or gsa:FOC50_06660.
- Selenite + 3 NADPH + 4 H+ <-> 3 H2O + 3 NADP + Selenide in the cytosol. Hydrogen selenide:NADP+ oxidoreductase (EC 1.8.1.-, 1.8.1.9), encoded by mche:BB28_13670 or gsa:FOC50_08010 or chy:CHY_0560 or gsa:FOC50_03380 or gha:NCTC10459_00285 or tfa:BW733_11380.
- H2O + ATP + Selenide <-> Selenophosphate + Phosphate + AMP + H+ in the cytosol. Selenide,Water Dikinase (EC 2.7.9.3), encoded by gsa:FOC50_05545.
- L-Seryl-tRNA(Sec) + Selenophosphate <-> L-Selenocysteinyl-tRNA(Sec) + Phosphate + 2 H+ in the cytosol. Selenocysteine synthase (EC 2.9.1.1), encoded by gsa:FOC50_05570.
- Methylselenic acid + 2 NADPH + 3 H+ <-> Methaneselenol + 2 H2O + 2 NADP in the cytosol. methaneselenol:NADP+ oxidoreductase (EC 1.8.1.9), encoded by mche:BB28_13670 or gsa:FOC50_08010 or chy:CHY_0560 or gsa:FOC50_03380 or gha:NCTC10459_00285 or tfa:BW733_11380.
- Selenate + ATP <-> PPi + Adenylylselenate in the cytosol. ATP:selenate adenylyltransferase (EC 2.7.7.4), encoded by pcay:FRD00_13355 or aaj:BOQ57_18625 or ruj:E5Z56_09535 or brk:CWS35_01960 or gfe:Gferi_06085 or clt:CM240_2794 or rpe:RPE_1761.